Glycerophospholipid metabolism in Cutibacterium avidum
Subsystem of 33010.11 (emmamglass/PATHGENN), a genome-scale metabolic model of Cutibacterium avidum. It holds 17 reactions and 19 genes.
The model file names no subsystems; reactions are grouped by the subsystem or pathway that their identifiers have in BiGG, VMH, KEGG or MetaCyc, so a group may be only a fragment of its pathway.
Identifiers like tpar:AV541_04870 are KEGG genes, often of other species, which seem to stand in for this genome's matching genes.

1. Phsophatidyl-L-serine carboxy-lyase (rxn06090_c), EC 4.1.1.65
   ps_BS + H+ ⇌ Phosphatidylethanolamine + CO2  (cytosol)
   Genes: tpar:AV541_04870 or lbi:LEPBI_I2554

2. cardiolipin synthase (rxn07267_c), EC 2.7.8.-
   2 Phosphatidylglycerol ⇌ Glycerol + Cardiolipin  (cytosol)
   Genes: xph:XppCFBP6546_13635 or pra:PALO_02155

3. Cdp-Diacylglycerol:Phosphatidylglycerol 3-Phosphatidyltransferase (rxn06081_c), EC 2.7.8.-
   CDP-diacylglycerol + Phosphatidylglycerol ⇌ Cardiolipin + CMP + H+  (cytosol)
   Genes: pra:PALO_05600

4. Sn-Glycerol-1-Phosphate:Nad 2-Oxidoreductase (rxn15545_c), EC 1.1.1.261
   DL-Glyceryl 1-phosphate + NAD ⇌ NADH + H+ + Glycerone-phosphate  (cytosol)
   Genes: pra:PALO_10695 or pac:PPA1488

5. 1.1.1.8-RXN (rxn37873_c), EC 1.1.1.94
   Glycerol-3-phosphate + NAD ⇌ NADH + H+ + Glycerone-phosphate  (cytosol)
   Genes: acij:JS278_00061 or pra:PALO_10715

6. Glycerol-3-Phosphate Dehydrogenase (Nad(P)+)-(Nadp) (rxn31786_c), EC 1.1.1.94
   NADP + Glycerol-3-phosphate ⇌ NADPH + H+ + Glycerone-phosphate  (cytosol)
   Genes: acij:JS278_00061 or pra:PALO_10715

7. RXN-6841 (rxn28327_c), EC 1.1.5.3, 1.1.99.5
   FAD + Glycerol-3-phosphate ⇌ Glycerone-phosphate + FADH2  (cytosol)
   Genes: pra:PALO_11055 or pra:PALO_11060 or pra:PALO_11050 or slr:L21SP2_0612

8. Sn-Glycerol-1-Phosphate:Nadp 2-Oxidoreductase (rxn15546_c), EC 1.1.1.261
   NADP + DL-Glyceryl 1-phosphate ⇌ NADPH + H+ + Glycerone-phosphate  (cytosol)
   Genes: pra:PALO_10695 or pac:PPA1488

9. L-2-Lysophosphatidylethanolamine aldehydohydrolase (rxn02450_c), EC 3.1.1.5
   L-1-Lysophosphatidylethanolamine + H2O ⇌ Glycerophosphoethanolamine + Carboxylic acid + H+  (cytosol)
   Genes: rhg:EXZ61_03770

10. 1-Acyl-sn-glycero-3-phosphoethanolamine aldehydohydrolase (rxn06375_c), EC 3.1.1.5
   L-2-Lysophosphatidylethanolamine + H2O ⇌ Carboxylic acid + H+ + Glycerophosphoethanolamine  (cytosol)
   Genes: rhg:EXZ61_03770

11. 2-Lysophosphatidylcholine Acylhydrolase (rxn15666_c), EC 3.1.1.5
   2-Lysolecithin + H2O ⇌ Carboxylic acid + H+ + Glycerophosphocholine  (cytosol)
   Genes: rhg:EXZ61_03770

12. 2-Acyl-sn-glycero-3-phosphocholine acylhydrolase (rxn15365_c), EC 3.1.1.5
   3-Lysolecithin + H2O ⇌ Glycerophosphocholine + H+ + Fatty acid  (cytosol)
   Genes: rhg:EXZ61_03770

13. Sn-Glycero-3-Phosphocholine Glycerophosphohydrolase (rxn33398_c), EC 3.1.4.2, 3.1.4.46
   H2O + Glycerophosphocholine → Choline + H+ + Glycerol-3-phosphate  (cytosol)
   Genes: pra:PALO_04865 or pra:PALO_11345

14. CDPdiacylglycerol:sn-glycerol-3-phosphate 3-phosphatidyltransferase (rxn06045_c), EC 2.7.8.5
   Glycerol-3-phosphate + CDP-diacylglycerol ⇌ Phosphatidylglycerophosphate + CMP + H+  (cytosol)
   Genes: pra:PALO_06020 or pra:PALO_05605

15. CTP:sn-glycerol-3-phosphate cytidylyltransferase (rxn00621_c), EC 2.7.7.39
   CTP + Glycerol-3-phosphate ⇌ PPi + CDPglycerol  (cytosol)

16. Glycerophosphodiester phosphodiesterase (Glycerophosphoethanolamine) (rxn29959_c), EC 3.1.4.2, 3.1.4.46
   H2O + Glycerophosphoethanolamine → Aminoethanol + H+ + Glycerol-3-phosphate  (cytosol)
   Genes: pra:PALO_04865 or pra:PALO_11345

17. CTP:phosphatidate cytidyltransferase (rxn06043_c), EC 2.7.7.41
   CTP + 1,2-diacyl-sn-glycerol 3-phosphate ⇌ PPi + CDP-diacylglycerol  (cytosol)
   Genes: pra:PALO_03400

Genes: tpar:AV541_04870, lbi:LEPBI_I2554, acij:JS278_00061, pra:PALO_10715, xph:XppCFBP6546_13635, pra:PALO_02155, pra:PALO_05600, pra:PALO_06020, pra:PALO_05605, pra:PALO_11055, pra:PALO_11060, pra:PALO_11050, slr:L21SP2_0612, pra:PALO_10695, pac:PPA1488, rhg:EXZ61_03770, pra:PALO_04865, pra:PALO_11345, pra:PALO_03400